One subsystem of Lactobacillus paralimentarius DSM 13238 = JCM 10415 (Tjmoutinho/Lactobacillus), a genome-scale metabolic model of Companilactobacillus paralimentarius DSM 13238 = JCM 10415: 4 reactions and 3 genes.
The model file names no subsystems; reactions are grouped by the subsystem or pathway that their identifiers have in BiGG, VMH, KEGG or MetaCyc, so a group may be only a fragment of its pathway.

- ABEE + 2-Amino-4-hydroxy-6-hydroxymethyl-7-8-dihydropteridinediphosphate => PPi + H+ + Dihydropteroate in the cytosol. 2-amino-4-hydroxy-6-hydroxymethyl-7,8-dihydropteridine-diphosphate:4-aminobenzoate 2-amino-4-hydroxydihydropteridine-6-methenyltransferase (EC 2.5.1.15), encoded by 1122151_._5_._peg_._1359.
- ABEE + 6-hydroxymethyl dihydropterin <=> H2O + Dihydropteroate in the cytosol. 2-amino-4-hydroxy-6-hydroxymethyl-7,8-dihydropteridine:4-aminobenzoate 2-amino-4-hydroxydihydropteridine-6-methenyltransferase (EC 2.5.1.15), encoded by 1122151_._5_._peg_._1359.
- ATP + L-Glutamate + Dihydropteroate => ADP + Phosphate + H+ + Dihydrofolate in the cytosol. 7,8-dihydropteroate:L-glutamate ligase (ADP-forming) (EC 6.3.2.12, 6.3.2.17), encoded by (1122151_._5_._peg_._2376 or 1122151_._5_._peg_._677) and (1122151_._5_._peg_._2376 or 1122151_._5_._peg_._677).
- ATP + L-Glutamate + Tetrahydrofolate => ADP + Phosphate + H+ + THF-L-glutamate in the cytosol. Tetrahydrofolate:L-glutamate gamma-ligase (ADP-forming) (EC 6.3.2.17), encoded by (1122151_._5_._peg_._2376 or 1122151_._5_._peg_._677) and (1122151_._5_._peg_._2376 or 1122151_._5_._peg_._677).

Subsystem: Folate biosynthesis